Pathway: Biosynthesis of cofactors - Roseomonas sp. FDAARGOS_362 (part 1 of 2)
KEGG pathway ros01240
Organism: Roseomonas sp. FDAARGOS_362 (Prokaryotes > Bacteria > Alphaproteobacteria > Roseomonas)
Derived from the reference map by orthology, which does not show that the pathway is active here.
Class: Pathway map

Cobalamin biosynthesis, cobyrinate a,c-diamide => cobalamin (module M00122, complete in this genome):
Step 1: Cob(II)yrinate a,c diamide => Adenosyl cobyrinate a,c diamide. 2 ATP + 2 Cob(II)yrinate a,c diamide + [Reduced NADPH---hemoprotein reductase] <=> 2 Triphosphate + 2 Adenosyl cobyrinate a,c diamide + [Oxidized NADPH---hemoprotein reductase] (R12184, EC 2.5.1.17). Catalysed by cob(I)alamin adenosyltransferase: CTJ15_13140; cob(I)alamin adenosyltransferase: cobO (CTJ15_10555).
Step 2: Adenosyl cobyrinate a,c diamide => Adenosyl cobyrinate hexaamide. Adenosyl cobyrinate a,c diamide + 4 L-Glutamine + 4 ATP + 4 H2O <=> Adenosyl cobyrinate hexaamide + 4 L-Glutamate + 4 Orthophosphate + 4 ADP (R05225, EC 6.3.5.10). Catalysed by adenosylcobyric acid synthase: CTJ15_10550.
Step 3: Adenosyl cobyrinate hexaamide => Adenosyl cobinamide. ATP + Adenosyl cobyrinate hexaamide + (R)-1-Aminopropan-2-ol <=> ADP + Orthophosphate + Adenosyl cobinamide (R07302, EC 6.3.1.10). Catalysed by cobalamin biosynthesis protein CobC: CTJ15_10535; adenosylcobinamide-phosphate synthase: cobD (CTJ15_10540).
Step 4: Adenosyl cobinamide => Adenosyl cobinamide phosphate. Adenosyl cobinamide + ATP <=> Adenosyl cobinamide phosphate + ADP (R05221, EC 2.7.1.156). Catalysed by adenosylcobinamide kinase / adenosylcobinamide-phosphate guanylyltransferase: CTJ15_10560. Alternatively: Adenosyl cobinamide + GTP <=> Adenosyl cobinamide phosphate + GDP (R06558, EC 2.7.1.156). Catalysed by adenosylcobinamide kinase / adenosylcobinamide-phosphate guanylyltransferase: CTJ15_10560.
* Alternative to steps 3-4: Adenosyl cobyrinate hexaamide => Adenosyl cobinamide phosphate. Adenosyl cobyrinate hexaamide + D-1-Aminopropan-2-ol O-phosphate + ATP <=> Adenosyl cobinamide phosphate + ADP + Orthophosphate (R06529, EC 6.3.1.10). Catalysed by cobalamin biosynthesis protein CobC: CTJ15_10535; adenosylcobinamide-phosphate synthase: cobD.
Step 5: Adenosyl cobinamide phosphate => Adenosine-GDP-cobinamide. Adenosyl cobinamide phosphate + GTP <=> Adenosine-GDP-cobinamide + Diphosphate (R05222, EC 2.7.7.62). Catalysed by adenosylcobinamide kinase / adenosylcobinamide-phosphate guanylyltransferase: CTJ15_10560.
Step 6: New starting compound: Dimethylbenzimidazole => N1-(5-Phospho-alpha-D-ribosyl)-5,6-dimethylbenzimidazole. Nicotinate D-ribonucleotide + Dimethylbenzimidazole <=> Nicotinate + N1-(5-Phospho-alpha-D-ribosyl)-5,6-dimethylbenzimidazole + H+ (R04148, EC 2.4.2.21). Catalysed by nicotinate-nucleotide--dimethylbenzimidazole phosphoribosyltransferase: cobT (CTJ15_10630).
Step 7: N1-(5-Phospho-alpha-D-ribosyl)-5,6-dimethylbenzimidazole => alpha-Ribazole. N1-(5-Phospho-alpha-D-ribosyl)-5,6-dimethylbenzimidazole + H2O <=> alpha-Ribazole + Orthophosphate (R04594, EC 3.1.3.73). Catalysed by alpha-ribazole phosphatase: CTJ15_10645, CTJ15_12435.
Step 8: Adenosine-GDP-cobinamide + alpha-Ribazole => Cobamide coenzyme. Cobamide coenzyme + GMP <=> Adenosine-GDP-cobinamide + alpha-Ribazole (R05223, EC 2.7.8.26). Catalysed by adenosylcobinamide-GDP ribazoletransferase: CTJ15_10635.

Pyrimidine ribonucleotide biosynthesis, UMP => UDP/UTP,CDP/CTP (module M00052, complete in this genome):
Step 1: UMP <=> UDP. ATP + UMP <=> ADP + UDP (R00158, EC 2.7.4.22). Catalysed by uridylate kinase: CTJ15_07020.
Step 2: UDP <=> UTP. ATP + UDP <=> ADP + UTP (R00156, EC 2.7.4.6). Catalysed by nucleoside-diphosphate kinase: CTJ15_12775.
Step 3: UTP => CTP. ATP + UTP + Ammonia <=> ADP + Orthophosphate + CTP (R00571, EC 6.3.4.2). Catalysed by CTP synthase: CTJ15_08385. Alternatively: ATP + UTP + L-Glutamine + H2O <=> ADP + Orthophosphate + CTP + L-Glutamate (R00573, EC 6.3.4.2). Catalysed by CTP synthase: CTJ15_08385.
Step 4: CTP <=> CDP. ATP + CDP <=> ADP + CTP (R00570, EC 2.7.4.6). Catalysed by nucleoside-diphosphate kinase: CTJ15_12775.

Coenzyme A biosynthesis, pantothenate => CoA (module M00120, complete in this genome):
Step 1: Pantothenate => D-4'-Phosphopantothenate. ATP + Pantothenate <=> ADP + D-4'-Phosphopantothenate (R03018, EC 2.7.1.33). Catalysed by type III pantothenate kinase: CTJ15_06940.
Step 2: D-4'-Phosphopantothenate => (R)-4'-Phosphopantothenoyl-L-cysteine. CTP + D-4'-Phosphopantothenate + L-Cysteine <=> CMP + Diphosphate + (R)-4'-Phosphopantothenoyl-L-cysteine (R04231, EC 6.3.2.5). Catalysed by phosphopantothenoylcysteine decarboxylase / phosphopantothenate---cysteine ligase: CTJ15_04865.
Step 3: (R)-4'-Phosphopantothenoyl-L-cysteine => Pantetheine 4'-phosphate. (R)-4'-Phosphopantothenoyl-L-cysteine <=> Pantetheine 4'-phosphate + CO2 (R03269, EC 4.1.1.36). Catalysed by phosphopantothenoylcysteine decarboxylase / phosphopantothenate---cysteine ligase: CTJ15_04865.
Step 4: Pantetheine 4'-phosphate => Dephospho-CoA. ATP + Pantetheine 4'-phosphate <=> Diphosphate + Dephospho-CoA (R03035, EC 2.7.7.3). Catalysed by pantetheine-phosphate adenylyltransferase: CTJ15_08790.
Step 5: Dephospho-CoA => CoA. ATP + Dephospho-CoA <=> ADP + CoA (R00130, EC 2.7.1.24). Catalysed by dephospho-CoA kinase: CTJ15_19935.

Molybdenum cofactor biosynthesis, GTP => molybdenum cofactor (module M00880, complete in this genome):
Step 1: GTP => (8S)-3',8-Cyclo-7,8-dihydroguanosine 5'-triphosphate. GTP + S-Adenosyl-L-methionine + Reduced acceptor <=> (8S)-3',8-Cyclo-7,8-dihydroguanosine 5'-triphosphate + 5'-Deoxyadenosine + L-Methionine + Acceptor (R09394, EC 4.1.99.22). Catalysed by GTP 3',8-cyclase: CTJ15_11735.
Step 2: (8S)-3',8-Cyclo-7,8-dihydroguanosine 5'-triphosphate => Precursor Z. (8S)-3',8-Cyclo-7,8-dihydroguanosine 5'-triphosphate + H2O <=> Precursor Z + Diphosphate (R11372, EC 4.6.1.17). Catalysed by cyclic pyranopterin monophosphate synthase: moaC (CTJ15_08355).
Step 3: Precursor Z => Molybdopterin. Precursor Z + 2 Thiocarboxy-[sulfur-carrier protein] <=> Molybdopterin + 2 Sulfur-carrier protein (R09395, EC 2.8.1.12). Catalysed by molybdopterin synthase catalytic subunit: CTJ15_22260.
Step 4: Molybdopterin => Adenylated molybdopterin. ATP + Molybdopterin <=> Diphosphate + Adenylated molybdopterin (R09726, EC 2.7.7.75). Catalysed by molybdopterin adenylyltransferase: moaB (CTJ15_21435).
Step 5: Adenylated molybdopterin => Molybdoenzyme molybdenum cofactor. Adenylated molybdopterin + Molybdate <=> Molybdoenzyme molybdenum cofactor + AMP + H2O (R09735, EC 2.10.1.1). Catalysed by molybdopterin molybdotransferase: CTJ15_08350, CTJ15_10045.

Adenine ribonucleotide biosynthesis, IMP => ADP,ATP (module M00049, complete in this genome):
Step 1: IMP => N6-(1,2-Dicarboxyethyl)-AMP. GTP + IMP + L-Aspartate <=> GDP + Orthophosphate + N6-(1,2-Dicarboxyethyl)-AMP (R01135, EC 6.3.4.4). Catalysed by adenylosuccinate synthase: CTJ15_06660.
Step 2: N6-(1,2-Dicarboxyethyl)-AMP => AMP. N6-(1,2-Dicarboxyethyl)-AMP <=> Fumarate + AMP (R01083, EC 4.3.2.2). Catalysed by adenylosuccinate lyase: CTJ15_22050.
Step 3: AMP => ADP. ATP + AMP <=> 2 ADP (R00127, EC 2.7.4.3). Catalysed by adenylate kinase: CTJ15_22700.
Step 4: ADP => ATP. ATP + NDP <=> ADP + Nucleoside triphosphate (R00331, EC 2.7.4.6). Catalysed by nucleoside-diphosphate kinase: CTJ15_12775.

C1-unit interconversion, prokaryotes (module M00140, complete in this genome):
Step 1: Tetrahydrofolate => 5,10-Methylenetetrahydrofolate. 5,10-Methylenetetrahydrofolate + Glycine + H2O <=> Tetrahydrofolate + L-Serine (R00945, EC 2.1.2.1). Catalysed by glycine hydroxymethyltransferase: glyA (CTJ15_08605).
Step 2: 5,10-Methylenetetrahydrofolate <=> 5,10-Methenyltetrahydrofolate. 5,10-Methylenetetrahydrofolate + NADP+ <=> 5,10-Methenyltetrahydrofolate + NADPH (R01220, EC 1.5.1.5). Catalysed by methylenetetrahydrofolate dehydrogenase (NADP+) / methenyltetrahydrofolate cyclohydrolase: CTJ15_19825.
Step 3: 5,10-Methenyltetrahydrofolate <=> 10-Formyltetrahydrofolate. 5,10-Methenyltetrahydrofolate + H2O <=> 10-Formyltetrahydrofolate + H+ (R01655, EC 3.5.4.9). Catalysed by methylenetetrahydrofolate dehydrogenase (NADP+) / methenyltetrahydrofolate cyclohydrolase: CTJ15_19825.
Step 4: 10-Formyltetrahydrofolate => Tetrahydrofolate. Tetrahydrofolate + Formate + ATP <=> ADP + Orthophosphate + 10-Formyltetrahydrofolate (R00943, EC 6.3.4.3). Catalysed by formate--tetrahydrofolate ligase: CTJ15_13070.

Lipoic acid biosynthesis, plants and bacteria, octanoyl-ACP => dihydrolipoyl-E2/H (module M00881, complete in this genome):
Step 1: Octanoyl-[acp] => [Lipoyl-carrier protein E2]-N6-octanoyl-L-lysine. Octanoyl-[acp] + Lipoyl-carrier protein E2 <=> [Lipoyl-carrier protein E2]-N6-octanoyl-L-lysine + Acyl-carrier protein (R12427, EC 2.3.1.181). Catalysed by lipoyl(octanoyl) transferase: CTJ15_11830.
Step 2: [Lipoyl-carrier protein E2]-N6-octanoyl-L-lysine => Enzyme N6-(dihydrolipoyl)lysine. [Lipoyl-carrier protein E2]-N6-octanoyl-L-lysine + [Fe-S] cluster scaffold protein carrying a [4Fe-4S]2+ cluster + 2 S-Adenosyl-L-methionine + 2 Reduced [2Fe-2S] ferredoxin + 8 H+ <=> Enzyme N6-(dihydrolipoyl)lysine + [Fe-S] cluster scaffold protein + 2 Hydrogen sulfide + 4 Fe2+ + 2 L-Methionine + 2 5'-Deoxyadenosine + 2 Oxidized [2Fe-2S] ferredoxin (R12423, EC 2.8.1.8). Catalysed by lipoyl synthase: lipA (CTJ15_08440).
Step 3: From the substrate of step 1: Octanoyl-[acp] => [Glycine cleavage system H]-N6-octanoyl-L-lysine. Octanoyl-[acp] + Glycine cleavage system H <=> [Glycine cleavage system H]-N6-octanoyl-L-lysine + Acyl-carrier protein (R12428, EC 2.3.1.181). Catalysed by lipoyl(octanoyl) transferase: CTJ15_11830.
Step 4: [Glycine cleavage system H]-N6-octanoyl-L-lysine => Dihydrolipoylprotein. [Glycine cleavage system H]-N6-octanoyl-L-lysine + [Fe-S] cluster scaffold protein carrying a [4Fe-4S]2+ cluster + 2 S-Adenosyl-L-methionine + 2 Reduced [2Fe-2S] ferredoxin + 8 H+ <=> Dihydrolipoylprotein + [Fe-S] cluster scaffold protein + 2 Hydrogen sulfide + 4 Fe2+ + 2 L-Methionine + 2 5'-Deoxyadenosine + 2 Oxidized [2Fe-2S] ferredoxin (R12424, EC 2.8.1.8). Catalysed by lipoyl synthase: lipA.

Glutathione biosynthesis, glutamate => glutathione (module M00118, complete in this genome):
Step 1: L-Glutamate => gamma-L-Glutamyl-L-cysteine. ATP + L-Glutamate + L-Cysteine <=> ADP + Orthophosphate + gamma-L-Glutamyl-L-cysteine (R00894, EC 6.3.2.2). Catalysed by glutamate---cysteine ligase: CTJ15_19900.
Step 2: gamma-L-Glutamyl-L-cysteine => Glutathione. ATP + gamma-L-Glutamyl-L-cysteine + Glycine <=> ADP + Orthophosphate + Glutathione (R00497, EC 6.3.2.3). Catalysed by glutathione synthase: CTJ15_19925.

Cobalamin biosynthesis, anaerobic, uroporphyrinogen III => sirohydrochlorin => cobyrinate a,c-diamide (module M00924, partly present):
Step 1: Uroporphyrinogen III => Precorrin 2. 2 S-Adenosyl-L-methionine + Uroporphyrinogen III <=> 2 S-Adenosyl-L-homocysteine + Precorrin 2 (R03194, EC 2.1.1.107). Catalysed by uroporphyrin-III C-methyltransferase / precorrin-2 dehydrogenase / sirohydrochlorin ferrochelatase: cobA (CTJ15_12715); uroporphyrin-III C-methyltransferase: cobA (CTJ15_13480).
Step 2: Precorrin 2 => Sirohydrochlorin. Precorrin 2 + NAD+ <=> Sirohydrochlorin + NADH + H+ (R03947, EC 1.3.1.76). Catalysed by uroporphyrin-III C-methyltransferase / precorrin-2 dehydrogenase / sirohydrochlorin ferrochelatase: cobA.
Step 3: Sirohydrochlorin => Cobalt-sirohydrochlorin. Reaction R05807. No gene is listed for this step.
Step 4: Cobalt-sirohydrochlorin => Cobalt-factor III. Cobalt-sirohydrochlorin + S-Adenosyl-L-methionine <=> Cobalt-factor III + S-Adenosyl-L-homocysteine (R05808, EC 2.1.1.151). Catalysed by precorrin-2/cobalt-factor-2 C20-methyltransferase: CTJ15_10590.
Step 5: Cobalt-factor III => Cobalt-precorrin 4. S-Adenosyl-L-methionine + Cobalt-factor III + Reduced acceptor <=> S-Adenosyl-L-homocysteine + Cobalt-precorrin 4 + Acceptor (R11580, EC 2.1.1.272). Catalysed by precorrin-3B C17-methyltransferase / cobalt-factor III methyltransferase: cobJ (CTJ15_10595).
Step 6: Cobalt-precorrin 4 => Cobalt-precorrin 5A. Cobalt-precorrin 4 + S-Adenosyl-L-methionine <=> Cobalt-precorrin 5A + S-Adenosyl-L-homocysteine (R05810, EC 2.1.1.271). Catalysed by precorrin-4/cobalt-precorrin-4 C11-methyltransferase: cobM (CTJ15_10615).
Step 7: Cobalt-precorrin 5A => Cobalt-precorrin 5B. Cobalt-precorrin 5A + H2O <=> Cobalt-precorrin 5B + Acetaldehyde (R07772, EC 3.7.1.12). Catalysed by cobalt-precorrin 5A hydrolase: CTJ15_10610.
Step 8: Cobalt-precorrin 5B => Cobalt-precorrin 6. Cobalt-precorrin 5B + S-Adenosyl-L-methionine <=> Cobalt-precorrin 6 + S-Adenosyl-L-homocysteine (R07773, EC 2.1.1.195). Catalysed by cobalt-precorrin-5B (C1)-methyltransferase: CTJ15_10620.
Step 9: Cobalt-precorrin 6 => Cobalt-dihydro-precorrin 6. Cobalt-precorrin 6 + NADH + H+ <=> Cobalt-dihydro-precorrin 6 + NAD+ (R05812, EC 1.3.1.106). Catalysed by precorrin-6A/cobalt-precorrin-6A reductase: CTJ15_10600.
Step 10: Cobalt-dihydro-precorrin 6 => Cobalt-precorrin 7. Cobalt-dihydro-precorrin 6 + S-Adenosyl-L-methionine <=> Cobalt-precorrin 7 + S-Adenosyl-L-homocysteine + CO2 (R07774, EC 2.1.1.196). Catalysed by precorrin-6B C5,15-methyltransferase / cobalt-precorrin-6B C5,C15-methyltransferase: CTJ15_10605.
Step 11: Cobalt-precorrin 7 => Cobalt-precorrin 8. Cobalt-precorrin 7 + S-Adenosyl-L-methionine <=> Cobalt-precorrin 8 + S-Adenosyl-L-homocysteine (R07775, EC 2.1.1.289). Catalysed by precorrin-6B C5,15-methyltransferase / cobalt-precorrin-6B C5,C15-methyltransferase: CTJ15_10605.
Step 12: Cobalt-precorrin 8 <=> Cobyrinate (R05814, EC 5.4.99.60). Catalysed by precorrin-8X/cobalt-precorrin-8 methylmutase: CTJ15_10585.
Step 13: Cobyrinate => Cob(II)yrinate a,c diamide. Cobyrinate + 2 L-Glutamine + 2 ATP + 2 H2O <=> Cob(II)yrinate a,c diamide + 2 L-Glutamate + 2 ADP + 2 Orthophosphate (R05815, EC 6.3.5.11). Catalysed by cobyrinic acid a,c-diamide synthase: CTJ15_10625.

Heme biosynthesis, plants and bacteria, glutamate => heme (module M00121, partly present):
Step 1: L-Glutamate => L-Glutamyl-tRNA(Glu). tRNA(Glu) + L-Glutamate + ATP <=> L-Glutamyl-tRNA(Glu) + Diphosphate + AMP (R05578, EC 6.1.1.17). Catalysed by glutamyl-tRNA synthetase: CTJ15_05335, CTJ15_08335.
Step 2: L-Glutamyl-tRNA(Glu) => (S)-4-Amino-5-oxopentanoate. Reaction R04109. No gene is listed for this step.
Step 3: (S)-4-Amino-5-oxopentanoate => 5-Aminolevulinate. 5-Aminolevulinate <=> (S)-4-Amino-5-oxopentanoate (R02272, EC 5.4.3.8). Catalysed by glutamate-1-semialdehyde 2,1-aminomutase: CTJ15_00465, CTJ15_17420.
Step 4: 5-Aminolevulinate => Porphobilinogen. 2 5-Aminolevulinate <=> Porphobilinogen + 2 H2O (R00036, EC 4.2.1.24). Catalysed by porphobilinogen synthase: CTJ15_08590.
Step 5: Porphobilinogen => Hydroxymethylbilane. 4 Porphobilinogen + H2O <=> Hydroxymethylbilane + 4 Ammonia (R00084, EC 2.5.1.61). Catalysed by hydroxymethylbilane synthase: CTJ15_11400, CTJ15_16495.
Step 6: Hydroxymethylbilane => Uroporphyrinogen III. Hydroxymethylbilane <=> Uroporphyrinogen III + H2O (R03165, EC 4.2.1.75). Catalysed by uroporphyrinogen-III synthase: CTJ15_11395, CTJ15_20895.
Step 7: Uroporphyrinogen III => Coproporphyrinogen III. Uroporphyrinogen III <=> Coproporphyrinogen III + 4 CO2 (R03197, EC 4.1.1.37). Catalysed by uroporphyrinogen decarboxylase: CTJ15_17960.
Step 8: Coproporphyrinogen III => Protoporphyrinogen IX. Coproporphyrinogen III + Oxygen <=> Protoporphyrinogen IX + 2 CO2 + 2 H2O (R03220, EC 1.3.3.3). Catalysed by coproporphyrinogen III oxidase: CTJ15_21860. Alternatively: Coproporphyrinogen III + 2 S-Adenosyl-L-methionine <=> Protoporphyrinogen IX + 2 CO2 + 2 L-Methionine + 2 5'-Deoxyadenosine (R06895, EC 1.3.98.3). Catalysed by oxygen-independent coproporphyrinogen III oxidase: hemN (CTJ15_14325).
Step 9: Protoporphyrinogen IX => Protoporphyrin. Protoporphyrinogen IX + 3 Acceptor <=> Protoporphyrin + 3 Reduced acceptor (R12605, EC 1.3.99.-). Catalysed by protoporphyrinogen IX oxidase: CTJ15_00180, CTJ15_18260.
Step 10: Protoporphyrin => Heme. Protoporphyrin + Fe2+ <=> Heme + 2 H+ (R00310, EC 4.98.1.1). Catalysed by protoporphyrin/coproporphyrin ferrochelatase: CTJ15_16490, hemH (CTJ15_18270).

Cobalamin biosynthesis, aerobic, uroporphyrinogen III => precorrin 2 => cobyrinate a,c-diamide (module M00925, partly present):
Step 1: Uroporphyrinogen III => Precorrin 2. Reaction R03194 (cobA), as in step 1 of module M00924.
Step 2: Precorrin 2 => Precorrin 3A. S-Adenosyl-L-methionine + Precorrin 2 <=> S-Adenosyl-L-homocysteine + Precorrin 3A + H+ (R03948, EC 2.1.1.130). Catalysed by precorrin-2/cobalt-factor-2 C20-methyltransferase: CTJ15_10590.
Step 3: Precorrin 3A => Precorrin 3B. Precorrin 3A + Oxygen + NADH + H+ <=> Precorrin 3B + NAD+ + H2O (R05217, EC 1.14.13.83). Catalysed by precorrin-3B synthase: cobG (CTJ15_10580).
Step 4: Precorrin 3B => Precorrin 4. S-Adenosyl-L-methionine + Precorrin 3B <=> S-Adenosyl-L-homocysteine + Precorrin 4 (R05180, EC 2.1.1.131). Catalysed by precorrin-3B C17-methyltransferase / cobalt-factor III methyltransferase: cobJ.
Step 5: Precorrin 4 => Precorrin 5. S-Adenosyl-L-methionine + Precorrin 4 <=> S-Adenosyl-L-homocysteine + Precorrin 5 (R05181, EC 2.1.1.133). Catalysed by precorrin-4/cobalt-precorrin-4 C11-methyltransferase: cobM.
Step 6: Precorrin 5 => Precorrin 6X. Reaction R05219. No gene is listed for this step.
Step 7: Precorrin 6X => Precorrin 6Y. Precorrin 6Y + NADP+ <=> Precorrin 6X + NADPH + H+ (R05150, EC 1.3.1.54). Catalysed by precorrin-6A/cobalt-precorrin-6A reductase: CTJ15_10600.
Step 8: Precorrin 6Y => Precorrin 8X. 2 S-Adenosyl-L-methionine + Precorrin 6Y <=> 2 S-Adenosyl-L-homocysteine + Precorrin 8X + CO2 (R05149, EC 2.1.1.132). Catalysed by precorrin-6B C5,15-methyltransferase / cobalt-precorrin-6B C5,C15-methyltransferase: CTJ15_10605.
Step 9: Precorrin 8X <=> Hydrogenobyrinate (R05177, EC 5.4.99.61). Catalysed by precorrin-8X/cobalt-precorrin-8 methylmutase: CTJ15_10585.
Step 10: Hydrogenobyrinate => Hydrogenobyrinate a,c diamide. Hydrogenobyrinate + 2 L-Glutamine + 2 ATP + 2 H2O <=> Hydrogenobyrinate a,c diamide + 2 Orthophosphate + 2 L-Glutamate + 2 ADP (R05224, EC 6.3.5.9). Catalysed by cobyrinic acid a,c-diamide synthase: CTJ15_10625.
Step 11: Hydrogenobyrinate a,c diamide => Cob(II)yrinate a,c diamide. Hydrogenobyrinate a,c diamide + Cobalt ion + ATP + H2O <=> Cob(II)yrinate a,c diamide + Orthophosphate + ADP + H+ (R05227, EC 6.6.1.2). Catalysed by cobaltochelatase CobN: CTJ15_10575; cobaltochelatase CobS: cobS (CTJ15_04955); cobaltochelatase CobT: cobT (CTJ15_04950).

Riboflavin biosynthesis, plants and bacteria, GTP => riboflavin/FMN/FAD (module M00125, partly present):
Step 1: GTP => 2,5-Diamino-6-(5-phospho-D-ribosylamino)pyrimidin-4(3H)-one. GTP + 4 H2O <=> Formate + 2,5-Diamino-6-(5-phospho-D-ribosylamino)pyrimidin-4(3H)-one + 2 Orthophosphate (R00425, EC 3.5.4.25). Catalysed by GTP cyclohydrolase II: ribA (CTJ15_17335); 3,4-dihydroxy 2-butanone 4-phosphate synthase / GTP cyclohydrolase II: ribB (CTJ15_08625).
Step 2: 2,5-Diamino-6-(5-phospho-D-ribosylamino)pyrimidin-4(3H)-one => 5-Amino-6-(5'-phosphoribosylamino)uracil. 2,5-Diamino-6-(5-phospho-D-ribosylamino)pyrimidin-4(3H)-one + H2O <=> 5-Amino-6-(5'-phosphoribosylamino)uracil + Ammonia (R03459, EC 3.5.4.26). Catalysed by diaminohydroxyphosphoribosylaminopyrimidine deaminase / 5-amino-6-(5-phosphoribosylamino)uracil reductase: ribD (CTJ15_08615), CTJ15_11180.
Step 3: 5-Amino-6-(5'-phosphoribosylamino)uracil => 5-Amino-6-(5'-phospho-D-ribitylamino)uracil. 5-Amino-6-(5'-phospho-D-ribitylamino)uracil + NADP+ <=> 5-Amino-6-(5'-phosphoribosylamino)uracil + NADPH + H+ (R03458, EC 1.1.1.193). Catalysed by diaminohydroxyphosphoribosylaminopyrimidine deaminase / 5-amino-6-(5-phosphoribosylamino)uracil reductase: ribD, CTJ15_11180.
Step 4: 5-Amino-6-(5'-phospho-D-ribitylamino)uracil => 5-Amino-6-(1-D-ribitylamino)uracil. Reaction R07280. No gene is listed for this step.
Step 5: New starting compound: D-Ribulose 5-phosphate => L-3,4-Dihydroxybutan-2-one 4-phosphate. D-Ribulose 5-phosphate <=> L-3,4-Dihydroxybutan-2-one 4-phosphate + Formate (R07281, EC 4.1.99.12). Catalysed by 3,4-dihydroxy 2-butanone 4-phosphate synthase: ribB (CTJ15_06610); 3,4-dihydroxy 2-butanone 4-phosphate synthase / GTP cyclohydrolase II: ribB.
Step 6: 5-Amino-6-(1-D-ribitylamino)uracil + L-3,4-Dihydroxybutan-2-one 4-phosphate => 6,7-Dimethyl-8-(D-ribityl)lumazine. 5-Amino-6-(1-D-ribitylamino)uracil + L-3,4-Dihydroxybutan-2-one 4-phosphate <=> 6,7-Dimethyl-8-(D-ribityl)lumazine + 2 H2O + Orthophosphate (R04457, EC 2.5.1.78). Catalysed by 6,7-dimethyl-8-ribityllumazine synthase: ribH (CTJ15_08630).
Step 7: 6,7-Dimethyl-8-(D-ribityl)lumazine => Riboflavin. 2 6,7-Dimethyl-8-(D-ribityl)lumazine <=> Riboflavin + 5-Amino-6-(1-D-ribitylamino)uracil (R00066, EC 2.5.1.9). Catalysed by riboflavin synthase: CTJ15_08620.
Step 8: Riboflavin => FMN. ATP + Riboflavin <=> ADP + FMN (R00549, EC 2.7.1.26). Catalysed by riboflavin kinase / FMN adenylyltransferase: CTJ15_05390.
Step 9: FMN => FAD. ATP + FMN <=> Diphosphate + FAD (R00161, EC 2.7.7.2). Catalysed by riboflavin kinase / FMN adenylyltransferase: CTJ15_05390.

Pimeloyl-ACP biosynthesis, BioC-BioH pathway, malonyl-ACP => pimeloyl-ACP (module M00572, partly present):
Step 1: Malonyl-[acyl-carrier protein] => Malonyl-[acp] methyl ester. Reaction R09543. No gene is listed for this step.
Step 2: Malonyl-[acp] methyl ester => 3-Ketoglutaryl-[acp] methyl ester. Malonyl-[acp] methyl ester + Malonyl-[acyl-carrier protein] <=> 3-Ketoglutaryl-[acp] methyl ester + CO2 + Acyl-carrier protein (R10115, EC 2.3.1.179). Catalysed by 3-oxoacyl-[acyl-carrier-protein] synthase II: fabF (CTJ15_06035), CTJ15_11665, CTJ15_11670.
Step 3: 3-Ketoglutaryl-[acp] methyl ester => 3-Hydroxyglutaryl-[acp] methyl ester. 3-Ketoglutaryl-[acp] methyl ester + NADPH + H+ <=> 3-Hydroxyglutaryl-[acp] methyl ester + NADP+ (R10116, EC 1.1.1.100). Catalysed by 3-oxoacyl-[acyl-carrier protein] reductase: fabG (CTJ15_06045), CTJ15_07385, CTJ15_12400, fabG (CTJ15_15000), CTJ15_18045.
